One subsystem of filtered-Reactions.tbl (DriesClose/Validation-PaRMMoSaHN), a genome-scale metabolic model of an organism or community that the file does not name: 9 reactions and 2 genes.

1. (3R)-3-Hydroxyacyl-CoA:NADP+ oxidoreductase, EC 1.1.1.36
   NADP + (R)-3-Hydroxyacyl-CoA <-> H+ + NADPH + 3-Oxoacyl-CoA  (cytosol)
   Genes: BPNJPA_01110 or BPNJPA_11620

2. 3_Hydroxybutyryl_CoA_reductase, EC 1.1.1.36
   NAD + M_3_Hydroxybutyryl_CoA <-> 2 H+ + NADH + Acetoacetyl-CoA  (cytosol)
   Genes: BPNJPA_01110 or BPNJPA_11620

3. (R)-3-Hydroxybutanoyl-CoA:NADP+ oxidoreductase, EC 1.1.1.36
   H+ + NADPH + Acetoacetyl-CoA -> NADP + (R)-3-Hydroxybutanoyl-CoA  (cytosol)
   Genes: BPNJPA_01110 or BPNJPA_11620

4. (S)-3-Hydroxybutanoyl-CoA:NADP+ oxidoreductase, EC 1.1.1.36
   2 H+ + NADPH + Acetoacetyl-CoA -> NADP + 3-Hydroxybutanoyl-CoA  (cytosol)
   Genes: BPNJPA_01110 or BPNJPA_11620

5. (3R)-3-Hydroxyacyl-CoA:NADP+ oxidoreductase, EC 1.1.1.36
   H+ + NADPH + 3-Oxodecanoyl-CoA <-> NADP + (R)-Hydroxydecanoyl-CoA  (cytosol)
   Genes: BPNJPA_01110 or BPNJPA_11620

6. (R)-Hydroxyacyl-CoA:NADP oxidoreductase, EC 1.1.1.36
   H+ + NADPH + 3-Oxododecanoyl-CoA <-> NADP + (R)-3-Hydroxydodecanoyl-CoA  (cytosol)
   Genes: BPNJPA_01110 or BPNJPA_11620

7. (3R)-3-Hydroxyacyl-CoA:NADP+ oxidoreductase, EC 1.1.1.36
   H+ + NADPH + 3-Oxotetradecanoyl-CoA <-> NADP + (R)-3-hydroxytetradecanoyl-coa  (cytosol)
   Genes: BPNJPA_01110 or BPNJPA_11620

8. (3R)-3-Hydroxyacyl-CoA:NADP+ oxidoreductase, EC 1.1.1.36
   H+ + NADPH + 3-Oxohexanoyl-CoA <-> NADP + (R)-Hydroxyhexanoyl-CoA  (cytosol)
   Genes: BPNJPA_01110 or BPNJPA_11620

9. (3R)-3-Hydroxyacyl-CoA:NADP+ oxidoreductase, EC 1.1.1.36
   H+ + NADPH + 3-Oxooctanoyl-CoA <-> NADP + (R)-Hydroxyoctanoyl-CoA  (cytosol)
   Genes: BPNJPA_01110 or BPNJPA_11620

Genes: BPNJPA_01110, BPNJPA_11620

Subsystem: PWY-8425